A KEGG organism pathway
Organism: Faecalibacterium duncaniae JCM 31915 (Prokaryotes > Bacteria > Clostridia > Faecalibacterium)
Projected from a reference pathway through KEGG orthologs, so not all of it need apply to this organism.

Reactions:
- UDP-N-acetyl-alpha-D-glucosamine => UDP-N-acetyl-3-(1-carboxyvinyl)-D-glucosamine. Phosphoenolpyruvate + UDP-N-acetyl-alpha-D-glucosamine <=> UDP-N-acetyl-3-(1-carboxyvinyl)-D-glucosamine + Orthophosphate (R00660, EC 2.5.1.7). Catalysed by UDP-N-acetylglucosamine 1-carboxyvinyltransferase: GXM22_09290, GXM22_03585.
- UDP-N-acetyl-3-(1-carboxyvinyl)-D-glucosamine => UDP-N-acetylmuramate. UDP-N-acetylmuramate + NAD+ <=> UDP-N-acetyl-3-(1-carboxyvinyl)-D-glucosamine + NADH + H+ (R03191, EC 1.3.1.98). Catalysed by UDP-N-acetylmuramate dehydrogenase: murB (GXM22_07750).
- UDP-N-acetylmuramate => UDP-N-acetylmuramoyl-L-alanine. ATP + UDP-N-acetylmuramate + L-Alanine <=> ADP + Orthophosphate + UDP-N-acetylmuramoyl-L-alanine (R03193, EC 6.3.2.8). Catalysed by UDP-N-acetylmuramate--alanine ligase: murC (GXM22_11175).
- UDP-N-acetylmuramoyl-L-alanine => UDP-N-acetylmuramoyl-L-alanyl-D-glutamate. ATP + UDP-N-acetylmuramoyl-L-alanine + D-Glutamate <=> ADP + Orthophosphate + UDP-N-acetylmuramoyl-L-alanyl-D-glutamate (R02783, EC 6.3.2.9). Catalysed by UDP-N-acetylmuramoylalanine--D-glutamate ligase: GXM22_06975.
- UDP-N-acetylmuramoyl-L-alanyl-gamma-D-glutamyl-L-lysine + D-Alanyl-D-alanine => UDPMurNAc(oyl-L-Ala-D-gamma-Glu-L-Lys-D-Ala-D-Ala). ATP + UDP-N-acetylmuramoyl-L-alanyl-gamma-D-glutamyl-L-lysine + D-Alanyl-D-alanine <=> ADP + Orthophosphate + UDPMurNAc(oyl-L-Ala-D-gamma-Glu-L-Lys-D-Ala-D-Ala) (R04573, EC 6.3.2.10). Catalysed by UDP-N-acetylmuramoyl-tripeptide--D-alanyl-D-alanine ligase: GXM22_01550.
- UDPMurNAc(oyl-L-Ala-D-gamma-Glu-L-Lys-D-Ala-D-Ala) + di-trans,poly-cis-Undecaprenyl phosphate => MurAc(oyl-L-Ala-D-gamma-Glu-L-Lys-D-Ala-D-Ala)-diphospho-undecaprenol. UDPMurNAc(oyl-L-Ala-D-gamma-Glu-L-Lys-D-Ala-D-Ala) + di-trans,poly-cis-Undecaprenyl phosphate <=> UMP + MurAc(oyl-L-Ala-D-gamma-Glu-L-Lys-D-Ala-D-Ala)-diphospho-undecaprenol (R05629, EC 2.7.8.13). Catalysed by phospho-N-acetylmuramoyl-pentapeptide-transferase: GXM22_09645, GXM22_01555.
- MurAc(oyl-L-Ala-D-gamma-Glu-L-Lys-D-Ala-D-Ala)-diphospho-undecaprenol => Undecaprenyl-diphospho-N-acetylmuramoyl-(N-acetylglucosamine)-L-alanyl-gamma-D-glutamyl-L-lysyl-D-alanyl-D-alanine. MurAc(oyl-L-Ala-D-gamma-Glu-L-Lys-D-Ala-D-Ala)-diphospho-undecaprenol + UDP-N-acetyl-alpha-D-glucosamine <=> Undecaprenyl-diphospho-N-acetylmuramoyl-(N-acetylglucosamine)-L-alanyl-gamma-D-glutamyl-L-lysyl-D-alanyl-D-alanine + UDP (R05662, EC 2.4.1.227). Catalysed by UDP-N-acetylglucosamine--N-acetylmuramyl-(pentapeptide) pyrophosphoryl-undecaprenol N-acetylglucosamine transferase: murG (GXM22_01565).
- UDP-N-acetylmuramoyl-L-alanyl-D-glutamate => UDP-N-acetylmuramoyl-L-alanyl-gamma-D-glutamyl-meso-2,6-diaminopimelate. ATP + UDP-N-acetylmuramoyl-L-alanyl-D-glutamate + meso-2,6-Diaminoheptanedioate <=> ADP + Orthophosphate + UDP-N-acetylmuramoyl-L-alanyl-gamma-D-glutamyl-meso-2,6-diaminopimelate (R02788, EC 6.3.2.13). Catalysed by UDP-N-acetylmuramoyl-L-alanyl-D-glutamate--2,6-diaminopimelate ligase: GXM22_01575.
- UDP-N-acetylmuramoyl-L-alanyl-gamma-D-glutamyl-meso-2,6-diaminopimelate + D-Alanyl-D-alanine => UDP-N-acetylmuramoyl-L-alanyl-D-glutamyl-6-carboxy-L-lysyl-D-alanyl-D-alanine. ATP + UDP-N-acetylmuramoyl-L-alanyl-gamma-D-glutamyl-meso-2,6-diaminopimelate + D-Alanyl-D-alanine <=> ADP + Orthophosphate + UDP-N-acetylmuramoyl-L-alanyl-D-glutamyl-6-carboxy-L-lysyl-D-alanyl-D-alanine (R04617, EC 6.3.2.10). Catalysed by UDP-N-acetylmuramoyl-tripeptide--D-alanyl-D-alanine ligase: GXM22_01550.
- UDP-N-acetylmuramoyl-L-alanyl-D-glutamyl-6-carboxy-L-lysyl-D-alanyl-D-alanine + di-trans,poly-cis-Undecaprenyl phosphate => Undecaprenyl-diphospho-N-acetylmuramoyl-L-alanyl-D-glutamyl-meso-2,6-diaminopimeloyl-D-alanyl-D-alanine. UDP-N-acetylmuramoyl-L-alanyl-D-glutamyl-6-carboxy-L-lysyl-D-alanyl-D-alanine + di-trans,poly-cis-Undecaprenyl phosphate <=> UMP + Undecaprenyl-diphospho-N-acetylmuramoyl-L-alanyl-D-glutamyl-meso-2,6-diaminopimeloyl-D-alanyl-D-alanine (R05630, EC 2.7.8.13). Catalysed by phospho-N-acetylmuramoyl-pentapeptide-transferase: GXM22_09645, GXM22_01555.
- Undecaprenyl-diphospho-N-acetylmuramoyl-L-alanyl-D-glutamyl-meso-2,6-diaminopimeloyl-D-alanyl-D-alanine => Undecaprenyl-diphospho-N-acetylmuramoyl-(N-acetylglucosamine)-L-alanyl-D-glutamyl-meso-2,6-diaminopimeloyl-D-alanyl-D-alanine. Undecaprenyl-diphospho-N-acetylmuramoyl-L-alanyl-D-glutamyl-meso-2,6-diaminopimeloyl-D-alanyl-D-alanine + UDP-N-acetyl-alpha-D-glucosamine <=> Undecaprenyl-diphospho-N-acetylmuramoyl-(N-acetylglucosamine)-L-alanyl-D-glutamyl-meso-2,6-diaminopimeloyl-D-alanyl-D-alanine + UDP (R05032, EC 2.4.1.227). Catalysed by UDP-N-acetylglucosamine--N-acetylmuramyl-(pentapeptide) pyrophosphoryl-undecaprenol N-acetylglucosamine transferase: murG.
- UDP-N-acetyl-3-(1-carboxyvinyl)-D-glucosamine => UDP-N-acetylmuramate. UDP-N-acetylmuramate + NADP+ <=> UDP-N-acetyl-3-(1-carboxyvinyl)-D-glucosamine + NADPH + H+ (R03192, EC 1.3.1.98). Catalysed by UDP-N-acetylmuramate dehydrogenase: murB.
- D-Alanine <=> D-Alanyl-D-alanine. ATP + 2 D-Alanine <=> ADP + Orthophosphate + D-Alanyl-D-alanine (R01150, EC 6.3.2.4). Catalysed by D-alanine-D-alanine ligase: GXM22_11025.
- trans,trans-Farnesyl diphosphate => di-trans,poly-cis-Undecaprenyl diphosphate. trans,trans-Farnesyl diphosphate + 8 Isopentenyl diphosphate <=> di-trans,poly-cis-Undecaprenyl diphosphate + 8 Diphosphate (R06447, EC 2.5.1.31). Catalysed by undecaprenyl diphosphate synthase: uppS (GXM22_06230).
- di-trans,poly-cis-Undecaprenyl diphosphate => di-trans,poly-cis-Undecaprenyl phosphate. di-trans,poly-cis-Undecaprenyl diphosphate + H2O <=> di-trans,poly-cis-Undecaprenyl phosphate + Orthophosphate (R05627, EC 3.6.1.27). Catalysed by undecaprenyl-diphosphatase: GXM22_14895.

Other genes on the map:
- GXM22_06300: penicillin-binding protein [K05366; EC 2.4.99.28, 3.4.16.4]
- GXM22_05445: peptidase [K05515; EC 3.4.16.4]
- GXM22_01545: PASTA domain-containing protein [K08384]
- GXM22_03575: peptidase [K08384]
- GXM22_06760: penicillin-binding protein 2 [K05364]
- GXM22_09335: D-alanyl-D-alanine carboxypeptidase [K07258; EC 3.4.16.4]
- GXM22_11055: D-alanyl-D-alanine carboxypeptidase [K07258; EC 3.4.16.4]
- GXM22_13085: D-alanyl-D-alanine carboxypeptidase [K07258; EC 3.4.16.4]
- GXM22_00095: D-alanyl-D-alanine carboxypeptidase [K07258; EC 3.4.16.4]
- GXM22_03935: D-alanyl-D-alanine carboxypeptidase [K07258; EC 3.4.16.4]
- GXM22_02125: M15 family metallopeptidase [K07260; EC 3.4.17.14]
- GXM22_06075: M15 family metallopeptidase [K07260; EC 3.4.17.14]

The pathway described above: Peptidoglycan biosynthesis - Faecalibacterium duncaniae JCM 31915
KEGG pathway fdu00550
Class: Metabolism > Glycan biosynthesis and metabolism
